MetaCyc:Calvin-Benson-Bassham cycle in Arabidopsis thaliana
Subsystem of Model Exported from COBRA Toolbox (emilpaulitz/PCM), a genome-scale metabolic model of Arabidopsis thaliana. It holds 11 reactions and 32 genes.

reaction | equation | compartment | EC | gene rule | PMID
D-Fructose-1,6-bisphosphate 1-phosphohydrolase | H2O, water + Fructose 1,6-bisphosphate => Orthophosphate + 2 H+, proton + D-Fructose 6-phosphate | chloroplast | 3.1.3.11 | T459_23150 or T459_25306 or lcl_AYRZ02000009.1_prot_PHT72365.1_802 | -
D-glyceraldehyde-3-phosphate:NADP+ oxidoreductase (phosphorylating) | Nicotinamide adenine dinucleotide phosphate - reduced + H+, proton + 3-Phospho-D-glyceroyl phosphate => Nicotinamide adenine dinucleotide phosphate + Orthophosphate + Glyceraldehyde 3-phosphate | chloroplast | 1.2.1.13, 1.2.1.59 | ((lcl_AYRZ02000002.1_prot_PHT89152.1_199 or lcl_AYRZ02000005.1_prot_PHT81144.1_598) and GAPB [At1g42970]) or (GAPB [At1g42970] and (lcl_AYRZ02000002.1_prot_PHT89152.1_199 or lcl_AYRZ02000005.1_prot_PHT81144.1_598)) | -
D-glyceraldehyde-3-phosphate aldose-ketose-isomerase | Glyceraldehyde 3-phosphate <=> Dihydroxyacetone phosphate | chloroplast | 5.3.1.1 | - | -
D-fructose-1,6-bisphosphate D-glyceraldehyde-3-phosphate-lyase (glycerone-phosphate-forming) | Fructose 1,6-bisphosphate <=> 4 H+, proton + Dihydroxyacetone phosphate + Glyceraldehyde 3-phosphate | chloroplast | 4.1.2.13 | T459_01409 or T459_04259 or T459_06243 or T459_26752 or lcl_AYRZ02000001.1_prot_PHT93527.1_1409 or lcl_AYRZ02000002.1_prot_PHT89146.1_193 or lcl_AYRZ02000002.1_prot_PHT91130.1_2177 or lcl_AYRZ02000011.1_prot_PHT67265.1_86 | -
D-Fructose 6-phosphate:D-glyceraldehyde-3-phosphate glycolaldehyde transferase | D-Fructose 6-phosphate + Glyceraldehyde 3-phosphate <=> 2 H+, proton + Xylulose 5-phosphate + Erythrose 4-phosphate | chloroplast | 2.2.1.1 | T459_25378 or lcl_AYRZ02000005.1_prot_PHT81616.1_1070 or lcl_AYRZ02000010.1_prot_PHT70274.1_776 | -
D-Ribulose-5-phosphate 3-epimerase | Ribulose 5-phosphate <=> Xylulose 5-phosphate | chloroplast | 5.1.3.1 | T459_10416 | -
sedoheptulose 1,7-bisphosphate D-glyceraldehyde-3-phosphate-lyase | Sedoheptulose 1,7-bisphosphate <=> Dihydroxyacetone phosphate + Erythrose 4-phosphate | chloroplast | 4.1.2.13 | T459_01409 or T459_04259 or T459_06243 or T459_26752 or lcl_AYRZ02000001.1_prot_PHT93527.1_1409 or lcl_AYRZ02000002.1_prot_PHT89146.1_193 or lcl_AYRZ02000002.1_prot_PHT91130.1_2177 or lcl_AYRZ02000011.1_prot_PHT67265.1_86 | -
Sedoheptulose 1,7-bisphosphate 1-phosphohydrolase | H2O, water + Sedoheptulose 1,7-bisphosphate => Orthophosphate + Sedoheptulose 7-phosphate | chloroplast | 3.1.3.11, 3.1.3.37 | lcl_AYRZ02000005.1_prot_PHT82056.1_1510 | -
Ru5P kinase | Adenosine 5-triphosphate + Ribulose 5-phosphate => Adenosine 5-diphosphate + H+, proton + Ribulose 1,5-bisphosphate | chloroplast | 2.7.1.19 | T459_00963 or lcl_AYRZ02000001.1_prot_PHT93081.1_963 | -
ATP:3-phospho-D-glycerate 1-phosphotransferase | Adenosine 5-triphosphate + 3-Phosphoglycerate <=> Adenosine 5-diphosphate + 3-Phospho-D-glyceroyl phosphate | chloroplast | 2.7.2.3 | lcl_AYRZ02000007.1_prot_PHT77520.1_2445 or lcl_AYRZ02000007.1_prot_PHT77521.1_2446 | -
RuBisCO | H2O, water + CO2, carbon dioxide + Ribulose 1,5-bisphosphate => 2 H+, proton + 2 3-Phosphoglycerate + rubisco carboxylation/oxygenation constraint | chloroplast | 4.1.1.39 | ((lcl_AYRZ02000001.1_prot_PHT94403.1_2285 or lcl_AYRZ02000004.1_prot_PHT84069.1_1456 or lcl_AYRZ02000005.1_prot_PHT82229.1_1683 or lcl_AYRZ02000006.1_prot_PHT78030.1_456 or rbcL_GeneID:13540226_ribulose) and RBCS1A [At1g67090]) or ((lcl_AYRZ02000001.1_prot_PHT94403.1_2285 or lcl_AYRZ02000004.1_prot_PHT84069.1_1456 or lcl_AYRZ02000005.1_prot_PHT82229.1_1683 or lcl_AYRZ02000006.1_prot_PHT78030.1_456 or rbcL_GeneID:13540226_ribulose) and RBCS3B [At5g38410]) or ((lcl_AYRZ02000001.1_prot_PHT94403.1_2285 or lcl_AYRZ02000004.1_prot_PHT84069.1_1456 or lcl_AYRZ02000005.1_prot_PHT82229.1_1683 or lcl_AYRZ02000006.1_prot_PHT78030.1_456 or rbcL_GeneID:13540226_ribulose) and RBCS2B [At5g38420]) or ((lcl_AYRZ02000001.1_prot_PHT94403.1_2285 or lcl_AYRZ02000004.1_prot_PHT84069.1_1456 or lcl_AYRZ02000005.1_prot_PHT82229.1_1683 or lcl_AYRZ02000006.1_prot_PHT78030.1_456 or rbcL_GeneID:13540226_ribulose) and RBCS1B [At5g38430]) | -

Genes: T459_23150, T459_25306, lcl_AYRZ02000009.1_prot_PHT72365.1_802, lcl_AYRZ02000002.1_prot_PHT89152.1_199, lcl_AYRZ02000005.1_prot_PHT81144.1_598, GAPB, T459_25378, lcl_AYRZ02000005.1_prot_PHT81616.1_1070, lcl_AYRZ02000010.1_prot_PHT70274.1_776, T459_01409, T459_04259, T459_06243, T459_26752, lcl_AYRZ02000001.1_prot_PHT93527.1_1409, lcl_AYRZ02000002.1_prot_PHT89146.1_193, lcl_AYRZ02000002.1_prot_PHT91130.1_2177, lcl_AYRZ02000011.1_prot_PHT67265.1_86, lcl_AYRZ02000007.1_prot_PHT77520.1_2445, lcl_AYRZ02000007.1_prot_PHT77521.1_2446, T459_10416, lcl_AYRZ02000005.1_prot_PHT82056.1_1510, lcl_AYRZ02000001.1_prot_PHT94403.1_2285, lcl_AYRZ02000004.1_prot_PHT84069.1_1456, lcl_AYRZ02000005.1_prot_PHT82229.1_1683, lcl_AYRZ02000006.1_prot_PHT78030.1_456, rbcL_GeneID:13540226_ribulose, RBCS1A, RBCS3B, RBCS2B, RBCS1B, T459_00963, lcl_AYRZ02000001.1_prot_PHT93081.1_963